Cardiolipin Biosynthesis CL(i-14:0/a-15:0/20:0/25:0) (SMP0365117)

Organism: Homo sapiens
Category: Metabolite Pathway / Metabolic

Summary
Cardiolipin (CL) is an important component of the inner mitochondrial membrane where it constitutes about 20% of the total lipid composition. It is essential for the optimal function of numerous enzymes that are involved in mitochondrial energy metabolism (Wikipedia). Cardiolipin biosynthesis occurs mainly in the mitochondria, but there also exists an alternative synthesis route for CDP-diacylglycerol that takes place in the endoplasmic reticulum. This second route may supplement this pathway. All membrane-localized enzymes are coloured dark green in the image. First, dihydroxyacetone phosphate (or glycerone phosphate) from glycolysis is used by the cytosolic enzyme glycerol-3-phosphate dehydrogenase [NAD(+)] to synthesize sn-glycerol 3-phosphate. Second, the mitochondrial outer membrane enzyme glycerol-3-phosphate acyltransferase esterifies an acyl-group to the sn-1 position of sn-glycerol 3-phosphate to form 1-acyl-sn-glycerol 3-phosphate (lysophosphatidic acid or LPA). Third, the enzyme 1-acyl-sn-glycerol-3-phosphate acyltransferase converts LPA into phosphatidic acid (PA or 1,2-diacyl-sn-glycerol 3-phosphate) by esterifying an acyl-group to the sn-2 position of the glycerol backbone. PA is then transferred to the inner mitochondrial membrane to continue cardiolipin synthesis. Fourth, magnesium-dependent phosphatidate cytidylyltransferase catalyzes the conversion of PA into CDP-diacylglycerol. Fifth, CDP-diacylglycerol--glycerol-3-phosphate 3-phosphatidyltransferase synthesizes phosphatidylglycerophosphate (PGP). Sixth, phosphatidylglycerophosphatase and protein-tyrosine phosphatase dephosphorylates PGP to form phosphatidylglycerol (PG). Last, cardiolipin synthase catalyzes the synthesis of cardiolipin by transferring a phosphatidyl group from a second CDP-diacylglycerol to PG. It requires a divalent metal cation cofactor.

Reactions among these elements
1. Dihydroxyacetone phosphate + NADH => Glycerol 3-phosphate + NAD; catalyst: Glycerol-3-phosphate dehydrogenase [NAD(+)], cytoplasmic (GPD1)
2. Isotetradecanoyl-CoA + Glycerol 3-phosphate => Coenzyme A + LysoPA(i-14:0/0:0); catalyst: Glycerol-3-phosphate acyltransferase (GPAM)
3. LysoPA(i-14:0/0:0) + Anteisopentadecanoyl-CoA => PA(i-14:0/a-15:0) + Coenzyme A; catalyst: 1-Acyl-sn-glycerol-3-phosphate acyltransferase epsilon (AGPAT5)
4. Cytidine triphosphate + PA(i-14:0/a-15:0) => Pyrophosphate + CDP-DG(i-14:0/a-15:0); catalyst: Phosphatidate cytidylyltransferase 2 (CDS2)
5. CDP-DG(i-14:0/a-15:0) + Glycerol 3-phosphate => PGP(i-14:0/a-15:0) + Cytidine monophosphate; catalyst: CDP-diacylglycerol--glycerol-3-phosphate 3-phosphatidyltransferase, mitochondrial (PGS1)

Proteins
Glycerol-3-phosphate dehydrogenase [NAD(+)], cytoplasmic (GPD1, P21695); 1-Acyl-sn-glycerol-3-phosphate acyltransferase epsilon (AGPAT5, Q9NUQ2); Phosphatidate cytidylyltransferase 2 (CDS2, O95674); CDP-diacylglycerol--glycerol-3-phosphate 3-phosphatidyltransferase, mitochondrial (PGS1, Q32NB8); Phosphatidylglycerophosphatase and protein-tyrosine phosphatase 1 (PTPMT1, Q8WUK0); Cardiolipin synthase (CRLS1, Q9UJA2); Glycerol-3-phosphate acyltransferase

Genes in the diagram
GPAM

Metabolites
Anteisopentadecanoyl-CoA; CDP-DG(20:0/25:0); CDP-DG(i-14:0/a-15:0); Coenzyme A; Cytidine monophosphate; Cytidine triphosphate; Dihydroxyacetone phosphate; Glycerol 3-phosphate; Hydrogen Ion; Isotetradecanoyl-CoA; LysoPA(i-14:0/0:0); NAD; NADH; PA(i-14:0/a-15:0); PG(16:0/16:0); PGP(i-14:0/a-15:0); Phosphate; Pyrophosphate; Water

References
PMID 16678169, PMID 21173190, PMID 22409430, PMID 16460752, PMID 24549054, PMID 7772607, PMID 14702039, PMID 17974005